# Metabolic pathways - Cupriavidus sp. Agwp_2 (part 7 of 9)
KEGG pathway cupa01100
Organism: Cupriavidus sp. Agwp_2 (Prokaryotes > Bacteria > Betaproteobacteria > Cupriavidus)
The steps and any description are KEGG's general ones. This genome's genes are matched to them by orthology.

## Further reactions
- Phosphonoacetate <=> Acetate. Phosphonoacetate + H2O <=> Acetate + Orthophosphate (R00318, EC 3.11.1.2). Catalysed by phosphonoacetate hydrolase: phnA (LPA45_03300), phnA (LPA45_29045).
- Methylphosphonate <=> alpha-D-Ribose 1-methylphosphonate 5-triphosphate. ATP + Methylphosphonate <=> alpha-D-Ribose 1-methylphosphonate 5-triphosphate + Adenine (R10185, EC 2.7.8.37). Catalysed by alpha-D-ribose 1-methylphosphonate 5-triphosphate synthase subunit PhnL: phnL (LPA45_07135); alpha-D-ribose 1-methylphosphonate 5-triphosphate synthase subunit PhnI: LPA45_07150; alpha-D-ribose 1-methylphosphonate 5-triphosphate synthase subunit PhnH: phnH (LPA45_07155); alpha-D-ribose 1-methylphosphonate 5-triphosphate synthase subunit PhnG: phnG (LPA45_07160).
- alpha-D-Ribose 1-methylphosphonate 5-triphosphate <=> alpha-D-Ribose 1-methylphosphonate 5-phosphate. alpha-D-Ribose 1-methylphosphonate 5-triphosphate + H2O <=> alpha-D-Ribose 1-methylphosphonate 5-phosphate + Diphosphate (R10186, EC 3.6.1.63). Catalysed by alpha-D-ribose 1-methylphosphonate 5-triphosphate diphosphatase: LPA45_07130, LPA45_07170.
- alpha-D-Ribose 1-methylphosphonate 5-phosphate <=> alpha-D-Ribose 1,2-cyclic phosphate 5-phosphate. alpha-D-Ribose 1-methylphosphonate 5-phosphate + S-Adenosyl-L-methionine + Reduced acceptor <=> alpha-D-Ribose 1,2-cyclic phosphate 5-phosphate + Methane + L-Methionine + 5'-Deoxyadenosine + Acceptor (R10204, EC 4.7.1.1). Catalysed by alpha-D-ribose 1-methylphosphonate 5-phosphate C-P lyase: LPA45_07145.
- D-Ribose 1,5-bisphosphate <=> 5-Phospho-alpha-D-ribose 1-diphosphate. D-Ribose 1,5-bisphosphate + ATP <=> 5-Phospho-alpha-D-ribose 1-diphosphate + ADP (R06836, EC 2.7.4.23). Catalysed by ribose 1,5-bisphosphokinase: phnN (LPA45_07180).
- (S)-Lactate <=> Lactoyl-CoA. Lactoyl-CoA + Propanoate <=> (S)-Lactate + Propanoyl-CoA (R01449, EC 2.8.3.1). Catalysed by propionate CoA-transferase: LPA45_12530, LPA45_32960.
- Pyruvate <=> (R)-Lactate. (R)-Lactate + 2 Ferricytochrome c <=> Pyruvate + 2 Ferrocytochrome c + 2 H+ (R00197, EC 1.1.2.4). Catalysed by D-lactate dehydrogenase (cytochrome): LPA45_14335.
- Acetyl phosphate <=> Acetate. Acetyl phosphate + H2O <=> Acetate + Orthophosphate (R00317, EC 3.6.1.7). Catalysed by acylphosphatase: LPA45_15550.
- Pyruvate <=> Acetyl-CoA. Pyruvate + CoA + NAD+ <=> Acetyl-CoA + CO2 + NADH + H+ (R00209, EC 1.2.1.104). Catalysed by pyruvate dehydrogenase E1 component: aceE (LPA45_06185), mdeB (LPA45_24820); dihydrolipoyl dehydrogenase: lpdA, LPA45_21570; pyruvate dehydrogenase E2 component (dihydrolipoyllysine-residue acetyltransferase): aceF (LPA45_06190), LPA45_25550.
- Pyruvate <=> (R)-Lactate. (R)-Lactate + NAD+ <=> Pyruvate + NADH + H+ (R00704, EC 1.1.1.28). Catalysed by D-lactate dehydrogenase: LPA45_09535.
- Pyruvate <=> L-Cysteine. L-Cysteine + H2O <=> Hydrogen sulfide + Pyruvate + Ammonia (R00782, EC 4.4.1.13, 4.4.1.28). Catalysed by cysteine-S-conjugate beta-lyase: LPA45_06520, metC; L-cysteine desulfidase: LPA45_12200.
- L-Cystine <=> Thiocysteine. L-Cystine + H2O <=> Pyruvate + Ammonia + Thiocysteine (R02408, EC 4.4.1.13). Catalysed by cysteine-S-conjugate beta-lyase: LPA45_06520, metC.
- L-Cysteate <=> 3-Sulfopyruvate. L-Cysteate + 2-Oxoglutarate <=> 3-Sulfopyruvate + L-Glutamate (R02433, EC 2.6.1.1). Catalysed by aspartate aminotransferase: LPA45_07320.
- Pyruvate <=> D-Alanine. D-Alanine + 2-Oxoglutarate <=> Pyruvate + D-Glutamate (R01148, EC 2.6.1.21). Catalysed by D-alanine transaminase: LPA45_11585.
- D-Alanine <=> D-Alanyl-D-alanine. ATP + 2 D-Alanine <=> ADP + Orthophosphate + D-Alanyl-D-alanine (R01150, EC 6.3.2.4). Catalysed by D-alanine-D-alanine ligase: LPA45_15280.
- Pyruvate <=> D-Alanine. D-Amino acid + Pyruvate <=> 2-Oxo acid + D-Alanine (R01344, EC 2.6.1.21). Catalysed by D-alanine transaminase: LPA45_11585.
- Pyruvate <=> Mercaptopyruvate. Mercaptopyruvate + Thioredoxin <=> Hydrogen sulfide + Pyruvate + Thioredoxin disulfide (R03105, EC 2.8.1.2). Catalysed by thiosulfate/3-mercaptopyruvate sulfurtransferase: LPA45_12605.
- 3-Sulfinylpyruvate <=> 3-Sulfino-L-alanine. 3-Sulfino-L-alanine + 2-Oxoglutarate <=> 3-Sulfinylpyruvate + L-Glutamate (R02619, EC 2.6.1.1). Catalysed by aspartate aminotransferase: LPA45_07320.
- 3-Sulfino-L-alanine <=> Sulfur dioxide. 3-Sulfino-L-alanine <=> L-Alanine + Sulfur dioxide (R00863, EC 4.1.1.12). Catalysed by aspartate 4-decarboxylase: LPA45_13930.
- L-Cysteine + [Enzyme]-cysteine <=> [Enzyme]-S-sulfanylcysteine. [Enzyme]-cysteine + L-Cysteine <=> [Enzyme]-S-sulfanylcysteine + L-Alanine (R07460, EC 2.8.1.7). Catalysed by cysteine desulfurase: LPA45_05320, LPA45_23570.
- Sulfoacetaldehyde <=> Acetyl phosphate. Sulfoacetaldehyde + Orthophosphate <=> Acetyl phosphate + Sulfite (R05651, EC 2.3.3.15). Catalysed by sulfoacetaldehyde acetyltransferase: xsc (LPA45_29465).
- Taurine <=> Sulfoacetaldehyde. Taurine + H2O + 2 Ferricytochrome c <=> Sulfoacetaldehyde + Ammonia + 2 Ferrocytochrome c + 2 H+ (R01685, EC 1.4.2.-). Catalysed by taurine dehydrogenase small subunit: LPA45_29355.
- Mercaptopyruvate <=> L-Cysteine. L-Cysteine + 2-Oxoglutarate <=> Mercaptopyruvate + Glutamate (R00896, EC 2.6.1.1). Catalysed by aspartate aminotransferase: LPA45_07320.
- Phosphoenolpyruvate <=> Pyruvate. Nucleoside triphosphate + Pyruvate <=> NDP + Phosphoenolpyruvate (R02320, EC 2.7.1.40). Catalysed by pyruvate kinase: pyk.
- Oxaloacetate <=> L-Aspartate. L-Aspartate + H2O + Oxygen <=> Oxaloacetate + Ammonia + Hydrogen peroxide (R00357, EC 1.4.3.16). Catalysed by L-aspartate oxidase: nadB.
- 2-Oxoglutarate <=> Succinyl-CoA. 2-Oxoglutarate + CoA + NAD+ <=> Succinyl-CoA + CO2 + NADH + H+ (R08549, EC 1.2.1.105). Catalysed by 2-oxoglutarate dehydrogenase E1 component: LPA45_10650; dihydrolipoyl dehydrogenase: lpdA, LPA45_21570; 2-oxoglutarate dehydrogenase E2 component (dihydrolipoamide succinyltransferase): odhB.
- D-Glutamate <=> D-Glutamine. D-Glutamine + H2O <=> D-Glutamate + Ammonia (R01579, EC 3.5.1.38). Catalysed by glutamin-(asparagin-)ase: LPA45_08715.
- (3S)-Citramalyl-CoA <=> (S)-2-Methylmalate. Succinyl-CoA + (S)-2-Methylmalate <=> Succinate + (3S)-Citramalyl-CoA (R03154, EC 2.8.3.22). Catalysed by itaconate CoA-transferase: LPA45_07260, LPA45_23850.
- Succinate semialdehyde <=> 2,4-Dihydroxyhept-2-enedioate. Succinate semialdehyde + Pyruvate <=> 2,4-Dihydroxyhept-2-enedioate (R01647, EC 4.1.2.52). Catalysed by 4-hydroxy-2-oxoheptanedioate aldolase: hpaI (LPA45_20990).
- 4-Hydroxybutanoic acid <=> Succinate semialdehyde. 4-Hydroxybutanoic acid + NAD+ <=> Succinate semialdehyde + NADH + H+ (R01644, EC 1.1.1.61). Catalysed by 4-hydroxybutyrate dehydrogenase: LPA45_06900, LPA45_32965.
- 2-Hydroxy-6-oxoocta-2,4,7-trienoate <=> 3-Vinylcatechol. 3-Vinylcatechol + Oxygen <=> 2-Hydroxy-6-oxoocta-2,4,7-trienoate (R05404, EC 1.13.11.2). Catalysed by catechol 2,3-dioxygenase: LPA45_24445.
- 2-Methylpropanoyl-CoA <=> 2-Methylprop-2-enoyl-CoA. 2-Methylpropanoyl-CoA + Acceptor <=> 2-Methylprop-2-enoyl-CoA + Reduced acceptor (R02661, EC 1.3.8.1, 1.3.8.5, 1.3.8.7). Catalysed by butyryl-CoA dehydrogenase: LPA45_00655; acyl-CoA dehydrogenase: LPA45_04975, LPA45_07275, LPA45_11960, LPA45_19410, LPA45_19480, LPA45_22515, LPA45_23765, LPA45_23845, LPA45_27765, LPA45_30995; short-chain 2-methylacyl-CoA dehydrogenase: LPA45_32970.
- 2-Methylprop-2-enoyl-CoA <=> (S)-3-Hydroxyisobutyryl-CoA. 2-Methylprop-2-enoyl-CoA + H2O <=> (S)-3-Hydroxyisobutyryl-CoA (R04224, EC 4.2.1.17). Catalysed by enoyl-CoA hydratase: LPA45_15460.
- (S)-3-Hydroxyisobutyrate <=> (S)-Methylmalonate semialdehyde. (S)-3-Hydroxyisobutyrate + NAD+ <=> (S)-Methylmalonate semialdehyde + NADH + H+ (R05066, EC 1.1.1.31). Catalysed by 3-hydroxyisobutyrate dehydrogenase: mmsB (LPA45_20905).
- (S)-Methylmalonate semialdehyde <=> Propanoyl-CoA. (S)-Methylmalonate semialdehyde + CoA + NAD+ <=> Propanoyl-CoA + CO2 + NADH + H+ (R00935, EC 1.2.1.27). Catalysed by malonate-semialdehyde dehydrogenase (acetylating) / methylmalonate-semialdehyde dehydrogenase: LPA45_01160, LPA45_17380, LPA45_20900.
- (S)-Methylmalonate semialdehyde <=> Methylmalonate. (S)-Methylmalonate semialdehyde + NAD+ + H2O <=> Methylmalonate + NADH + H+ (R03869, EC 1.2.1.3). Catalysed by aldehyde dehydrogenase (NAD+): LPA45_03630, LPA45_08260, LPA45_08830, LPA45_18325.
- (S)-Methylmalonate semialdehyde <=> L-3-Aminoisobutanoate. L-Alanine + (S)-Methylmalonate semialdehyde <=> Pyruvate + L-3-Aminoisobutanoate (R04187, EC 2.6.1.18). Catalysed by beta-alanine--pyruvate transaminase: LPA45_01155.
- 2-Methylpropanoyl-CoA <=> [Dihydrolipoyllysine-residue (2-methylpropanoyl)transferase] S-(2-methylpropanoyl)dihydrolipoyllysine. 2-Methylpropanoyl-CoA + Enzyme N6-(dihydrolipoyl)lysine <=> CoA + [Dihydrolipoyllysine-residue (2-methylpropanoyl)transferase] S-(2-methylpropanoyl)dihydrolipoyllysine (R02662, EC 2.3.1.168). Catalysed by 2-oxoisovalerate dehydrogenase E2 component (dihydrolipoyl transacylase): LPA45_28250.
- D-Phenylalanine <=> Phenylpyruvate. D-Phenylalanine + H2O + Quinone <=> Phenylpyruvate + Ammonia + Hydroquinone (R01374, EC 1.4.5.1). Catalysed by D-amino-acid dehydrogenase: LPA45_03780, LPA45_03995, LPA45_06750, LPA45_24790.
- Phenylpyruvate <=> 2-Hydroxyphenylacetate. Phenylpyruvate + Oxygen <=> 2-Hydroxyphenylacetate + CO2 (R01372, EC 1.13.11.27). Catalysed by 4-hydroxyphenylpyruvate dioxygenase: hppD, LPA45_29470.
- D-Phenylalanine <=> Phenylpyruvate. D-Phenylalanine + 2-Oxoglutarate <=> Phenylpyruvate + D-Glutamate (R01582, EC 2.6.1.21). Catalysed by D-alanine transaminase: LPA45_11585.
- 2-Phenylacetamide <=> Phenylacetic acid. 2-Phenylacetamide + H2O <=> Phenylacetic acid + Ammonia (R02540, EC 3.5.1.4). Catalysed by amidase: LPA45_06625, LPA45_08205, LPA45_27835, LPA45_29445.
- 2,5-Dihydroxybenzoate <=> Maleylpyruvate. 2,5-Dihydroxybenzoate + Oxygen <=> Maleylpyruvate (R02656, EC 1.13.11.4). Catalysed by gentisate 1,2-dioxygenase: gtdA (LPA45_22305).
- 3-Fumarylpyruvate <=> Fumarate + Pyruvate. 3-Fumarylpyruvate + H2O <=> Fumarate + Pyruvate (R01085, EC 3.7.1.20). Catalysed by fumarylpyruvate hydrolase: LPA45_01600, LPA45_22300.
- L-Phenylalanine <=> 2-Phenylacetamide. L-Phenylalanine + Oxygen <=> 2-Phenylacetamide + CO2 (R00698, EC 1.11.1.21). Catalysed by catalase-peroxidase: katG (LPA45_12775).
- L-Phenylalanine <=> L-Tyrosine. Tetrahydrobiopterin + L-Phenylalanine + Oxygen <=> Dihydrobiopterin + L-Tyrosine + H2O (R01795, EC 1.14.16.1). Catalysed by phenylalanine-4-hydroxylase: phhA (LPA45_17450).
- 4-Hydroxyphenylacetate <=> 3,4-Dihydroxyphenylacetate. 4-Hydroxyphenylacetate + Oxygen + NADH + H+ <=> 3,4-Dihydroxyphenylacetate + NAD+ + H2O (R02698, EC 1.14.14.9). Catalysed by 4-hydroxyphenylacetate 3-monooxygenase: LPA45_23580.
- Ferulate <=> Feruloyl-CoA. Ferulate + CoA + ATP <=> Feruloyl-CoA + Products of ATP breakdown (R05744, EC 6.2.1.34). Catalysed by trans-feruloyl-CoA synthase: LPA45_10295, LPA45_18605.
- 4-Coumaryl alcohol <=> p-Hydroxyphenyl lignin (R04007, EC 1.11.1.21). Catalysed by catalase-peroxidase: katG.
- Coniferyl alcohol <=> Guaiacyl lignin (R02596, EC 1.11.1.21). Catalysed by catalase-peroxidase: katG.
- Sinapyl alcohol <=> Syringyl lignin (R03919, EC 1.11.1.21). Catalysed by catalase-peroxidase: katG.
- Itaconate <=> Itaconyl-CoA. ATP + Itaconate + CoA <=> ADP + Orthophosphate + Itaconyl-CoA (R02404, EC 6.2.1.5). Catalysed by succinyl-CoA synthetase alpha subunit: sucD; succinyl-CoA synthetase beta subunit: sucC.
- Itaconate <=> Itaconyl-CoA. Succinyl-CoA + Itaconate <=> Succinate + Itaconyl-CoA (R02407, EC 2.8.3.-). Catalysed by itaconate CoA-transferase: LPA45_07260, LPA45_23850.
- Glycerone phosphate <=> Methylglyoxal. Glycerone phosphate <=> Methylglyoxal + Orthophosphate (R01016, EC 4.2.3.3). Catalysed by methylglyoxal synthase: LPA45_04235.
- GTP <=> Guanosine 3'-diphosphate 5'-triphosphate. ATP + GTP <=> AMP + Guanosine 3'-diphosphate 5'-triphosphate (R00429, EC 2.7.6.5). Catalysed by GTP pyrophosphokinase: LPA45_05995; GTP diphosphokinase / guanosine-3',5'-bis(diphosphate) 3'-diphosphatase: LPA45_04355.
- Guanosine 3'-diphosphate 5'-triphosphate <=> Guanosine 3',5'-bis(diphosphate). Guanosine 3'-diphosphate 5'-triphosphate + H2O <=> Guanosine 3',5'-bis(diphosphate) + Orthophosphate (R03409, EC 3.6.1.11, 3.6.1.40). Catalysed by exopolyphosphatase / guanosine-5'-triphosphate,3'-diphosphate pyrophosphatase: ppx (LPA45_11250).
- Guanosine 3',5'-bis(diphosphate) <=> GDP. Guanosine 3',5'-bis(diphosphate) + H2O <=> GDP + Diphosphate (R00336, EC 3.1.7.2). Catalysed by GTP diphosphokinase / guanosine-3',5'-bis(diphosphate) 3'-diphosphatase: LPA45_04355.
- GDP <=> GTP. GTP + Pyruvate <=> GDP + Phosphoenolpyruvate (R00430, EC 2.7.1.40). Catalysed by pyruvate kinase: pyk.
- Guanine <=> GMP. GMP + Diphosphate <=> Guanine + 5-Phospho-alpha-D-ribose 1-diphosphate (R01229, EC 2.4.2.8). Catalysed by hypoxanthine phosphoribosyltransferase: LPA45_15125.
- Xanthine <=> Xanthosine 5'-phosphate. Xanthosine 5'-phosphate + Diphosphate <=> Xanthine + 5-Phospho-alpha-D-ribose 1-diphosphate (R02142, EC 2.4.2.8). Catalysed by hypoxanthine phosphoribosyltransferase: LPA45_15125.
- Xanthosine 5'-phosphate <=> Xanthosine. Xanthosine 5'-phosphate + H2O <=> Xanthosine + Orthophosphate (R02719, EC 3.1.3.5). Catalysed by 5'/3'-nucleotidase: surE, LPA45_24200.
- Xanthosine <=> Xanthine. Xanthosine + Orthophosphate <=> Xanthine + alpha-D-Ribose 1-phosphate (R02297, EC 2.4.2.1). Catalysed by purine/pyrimidine-nucleoside phosphorylase: LPA45_14190.
- dGTP <=> dGMP. dGTP + H2O <=> dGMP + Diphosphate (R01855, EC 3.6.1.-). Catalysed by XTP/dITP diphosphohydrolase: rdgB (LPA45_04320).
- dGTP <=> Deoxyguanosine. dGTP + H2O <=> Deoxyguanosine + Triphosphate (R01856, EC 3.1.5.1). Catalysed by dGTPase: LPA45_16195.
- Deoxyguanosine <=> dGMP. dGMP + H2O <=> Deoxyguanosine + Orthophosphate (R01968, EC 3.1.3.5). Catalysed by 5'/3'-nucleotidase: surE, LPA45_24200.
- Dihydrofolate <=> Folate. Dihydrofolate + NAD+ <=> Folate + NADH + H+ (R02235, EC 1.5.1.3). Catalysed by dihydrofolate reductase: LPA45_12450.
- Folate <=> Tetrahydrofolate. Tetrahydrofolate + 2 NAD+ <=> Folate + 2 NADH + 2 H+ (R00937, EC 1.5.1.3). Catalysed by dihydrofolate reductase: LPA45_12450.
- Tetrahydrofolate <=> 10-Formyltetrahydrofolate. 10-Formyltetrahydrofolate + H2O <=> Formate + Tetrahydrofolate (R00944, EC 3.5.1.10). Catalysed by formyltetrahydrofolate deformylase: purU (LPA45_11515).
- Tetrahydrofolate <=> 10-Formyltetrahydrofolate. L-Methionyl-tRNA + 10-Formyltetrahydrofolate <=> Tetrahydrofolate + N-Formylmethionyl-tRNA (R03940, EC 2.1.2.9). Catalysed by methionyl-tRNA formyltransferase: fmt (LPA45_17555), LPA45_17970.
- Tetrahydrofolate <=> 5,10-Methenyltetrahydrofolate. 5'-Phosphoribosylglycinamide + 5,10-Methenyltetrahydrofolate + H2O <=> 5'-Phosphoribosyl-N-formylglycinamide + Tetrahydrofolate (R04326, EC 2.1.2.2). Catalysed by phosphoribosylglycinamide formyltransferase 1: purN.
- Folate <=> Tetrahydrofolate. Tetrahydrofolate + 2 NADP+ <=> Folate + 2 NADPH + 2 H+ (R00940, EC 1.5.1.3). Catalysed by dihydrofolate reductase: LPA45_12450.
- Dihydrofolate <=> Folate. Dihydrofolate + NADP+ <=> Folate + NADPH + H+ (R02236, EC 1.5.1.3). Catalysed by dihydrofolate reductase: LPA45_12450.
- L-Methionine <=> Methanethiol. O-Acetyl-L-homoserine + Methanethiol <=> L-Methionine + Acetate (R00651, EC 2.5.1.49). Catalysed by O-acetylhomoserine (thiol)-lyase: LPA45_05880, LPA45_28285.
- Methanethiol <=> Hydrogen sulfide. Methanethiol + Oxygen + H2O <=> Hydrogen sulfide + Formaldehyde + Hydrogen peroxide (R01851, EC 1.8.3.4). Catalysed by methanethiol oxidase: LPA45_21765.
- Thiosulfate <=> Sulfite. Thiosulfate + Cyanide ion <=> Sulfite + Thiocyanate (R01931, EC 2.8.1.1). Catalysed by thiosulfate/3-mercaptopyruvate sulfurtransferase: LPA45_12605.
- Sulfate <=> Adenylyl sulfate. ADP + Sulfate <=> Orthophosphate + Adenylyl sulfate (R00530, EC 2.7.7.5). Catalysed by sulfate adenylyltransferase (ADP) / ATP adenylyltransferase: LPA45_09560.
- Adenylyl sulfate <=> P1,P4-Bis(5'-adenosyl)tetraphosphate. Adenylyl sulfate + ATP <=> Sulfate + P1,P4-Bis(5'-adenosyl)tetraphosphate (R01618, EC 2.7.7.53). Catalysed by sulfate adenylyltransferase (ADP) / ATP adenylyltransferase: LPA45_09560.
- P1,P4-Bis(5'-adenosyl)tetraphosphate <=> ADP. P1,P4-Bis(5'-adenosyl)tetraphosphate + H2O <=> 2 ADP (R00125, EC 3.6.1.41). Catalysed by bis(5'-nucleosyl)-tetraphosphatase (symmetrical): LPA45_13450.
- AMP <=> Adenine. AMP + H2O <=> Adenine + D-Ribose 5-phosphate (R00182, EC 3.2.2.4). Catalysed by AMP nucleosidase: LPA45_25880.
- AMP <=> Adenosine. ATP + Adenosine <=> ADP + AMP (R00185, EC 2.7.1.20). Catalysed by adenosine kinase: LPA45_14755.
- Adenosine <=> Adenine. Adenosine + Orthophosphate <=> Adenine + alpha-D-Ribose 1-phosphate (R01561, EC 2.4.2.1). Catalysed by purine-nucleoside/S-methyl-5'-thioadenosine phosphorylase / adenosine deaminase: pgeF; purine/pyrimidine-nucleoside phosphorylase: LPA45_14190.
- AMP <=> Adenine. AMP + Diphosphate <=> Adenine + 5-Phospho-alpha-D-ribose 1-diphosphate (R00190, EC 2.4.2.7). Catalysed by adenine phosphoribosyltransferase: LPA45_01765.
- P1,P4-Bis(5'-adenosyl)tetraphosphate <=> ADP. ADP + ATP <=> Orthophosphate + P1,P4-Bis(5'-adenosyl)tetraphosphate (R00126, EC 2.7.7.53). Catalysed by sulfate adenylyltransferase (ADP) / ATP adenylyltransferase: LPA45_09560.
- dATP <=> dADP. dATP + Pyruvate <=> dADP + Phosphoenolpyruvate (R01138, EC 2.7.1.40). Catalysed by pyruvate kinase: pyk.
- dADP <=> dAMP. ATP + dAMP <=> ADP + dADP (R01547, EC 2.7.4.3). Catalysed by adenylate kinase: adk.
- dAMP <=> Deoxyadenosine. dAMP + H2O <=> Deoxyadenosine + Orthophosphate (R02088, EC 3.1.3.5). Catalysed by 5'/3'-nucleotidase: surE, LPA45_24200.
- Methanesulfonic acid <=> Sulfite. Methanesulfonic acid + Reduced FMN + Oxygen <=> FMN + Sulfite + H2O + Formaldehyde (R10206, EC 1.14.14.34, 1.14.14.5). Catalysed by FMN reductase: ssuE (LPA45_10265); alkanesulfonate monooxygenase: ssuD (LPA45_10255), LPA45_29535.
- Cob(I)yrinate a,c diamide <=> Adenosyl cobyrinate a,c diamide. Cob(I)yrinate a,c diamide + ATP <=> Adenosyl cobyrinate a,c diamide + Triphosphate (R05220, EC 2.5.1.17). Catalysed by cob(I)alamin adenosyltransferase: LPA45_14330; cob(I)alamin adenosyltransferase: cobO.
- 1-(5'-Phosphoribosyl)-5-amino-4-imidazolecarboxamide <=> 5-Amino-4-imidazolecarboxyamide. 1-(5'-Phosphoribosyl)-5-amino-4-imidazolecarboxamide + Diphosphate <=> 5-Amino-4-imidazolecarboxyamide + 5-Phospho-alpha-D-ribose 1-diphosphate (R04378, EC 2.4.2.7). Catalysed by adenine phosphoribosyltransferase: LPA45_01765.
- Hypoxanthine <=> Adenine. Adenine + H2O <=> Hypoxanthine + Ammonia (R01244, EC 3.5.4.2). Catalysed by adenine deaminase: LPA45_04580.
- IMP <=> Hypoxanthine. IMP + Diphosphate <=> Hypoxanthine + 5-Phospho-alpha-D-ribose 1-diphosphate (R01132, EC 2.4.2.8). Catalysed by hypoxanthine phosphoribosyltransferase: LPA45_15125.
- Dimethylallyl diphosphate <=> tRNA containing 6-isopentenyladenosine. Dimethylallyl diphosphate + tRNA adenine <=> Diphosphate + tRNA containing 6-isopentenyladenosine (R01122, EC 2.5.1.75). Catalysed by tRNA dimethylallyltransferase: miaA (LPA45_14230).
- 3-Methyl-2-oxobutanoic acid <=> L-Valine. L-Valine + Pyruvate <=> 3-Methyl-2-oxobutanoic acid + L-Alanine (R01215, EC 2.6.1.66). Catalysed by alanine-synthesizing transaminase: LPA45_10375.
- 3-Methyl-2-oxobutanoic acid <=> [Dihydrolipoyllysine-residue (2-methylpropanoyl)transferase] S-(2-methylpropanoyl)dihydrolipoyllysine. 3-Methyl-2-oxobutanoic acid + Enzyme N6-(lipoyl)lysine <=> [Dihydrolipoyllysine-residue (2-methylpropanoyl)transferase] S-(2-methylpropanoyl)dihydrolipoyllysine + CO2 (R01701, EC 1.2.4.4). Catalysed by 2-oxoisovalerate dehydrogenase E1 component subunit alpha: pdhA; 2-oxoisovalerate dehydrogenase E1 component subunit beta: LPA45_28255.
- 2-Oxobutanoate <=> 2-(alpha-Hydroxypropyl)thiamine diphosphate. 2-Oxobutanoate + Thiamin diphosphate <=> 2-(alpha-Hydroxypropyl)thiamine diphosphate + CO2 (R10996, EC 1.2.4.4). Catalysed by 2-oxoisovalerate dehydrogenase E1 component subunit alpha: pdhA; 2-oxoisovalerate dehydrogenase E1 component subunit beta: LPA45_28255.
- 2-(alpha-Hydroxypropyl)thiamine diphosphate <=> Enzyme N6-(S-propyldihydrolipoyl)lysine. 2-(alpha-Hydroxypropyl)thiamine diphosphate + Enzyme N6-(lipoyl)lysine <=> Enzyme N6-(S-propyldihydrolipoyl)lysine + Thiamin diphosphate (R10997, EC 1.2.4.4). Catalysed by 2-oxoisovalerate dehydrogenase E1 component subunit alpha: pdhA; 2-oxoisovalerate dehydrogenase E1 component subunit beta: LPA45_28255.
- (S)-3-Methyl-2-oxopentanoic acid <=> [Dihydrolipoyllysine-residue (2-methylpropanoyl)transferase] S-(2-methylbutanoyl)dihydrolipoyllysine. (S)-3-Methyl-2-oxopentanoic acid + Enzyme N6-(lipoyl)lysine <=> [Dihydrolipoyllysine-residue (2-methylpropanoyl)transferase] S-(2-methylbutanoyl)dihydrolipoyllysine + CO2 (R04225, EC 1.2.4.4). Catalysed by 2-oxoisovalerate dehydrogenase E1 component subunit alpha: pdhA; 2-oxoisovalerate dehydrogenase E1 component subunit beta: LPA45_28255.
- (S)-2-Methylbutanoyl-CoA <=> [Dihydrolipoyllysine-residue (2-methylpropanoyl)transferase] S-(2-methylbutanoyl)dihydrolipoyllysine. (S)-2-Methylbutanoyl-CoA + Enzyme N6-(dihydrolipoyl)lysine <=> CoA + [Dihydrolipoyllysine-residue (2-methylpropanoyl)transferase] S-(2-methylbutanoyl)dihydrolipoyllysine (R03174, EC 2.3.1.168). Catalysed by 2-oxoisovalerate dehydrogenase E2 component (dihydrolipoyl transacylase): LPA45_28250.
- D-Fructose <=> D-Fructose 6-phosphate. ATP + D-Fructose <=> ADP + D-Fructose 6-phosphate (R00760, EC 2.7.1.4). Catalysed by fructokinase: LPA45_18445.
- D-Fructose 1-phosphate <=> Glycerone phosphate. D-Fructose 1-phosphate <=> Glycerone phosphate + D-Glyceraldehyde (R02568, EC 4.1.2.13). Catalysed by fructose-bisphosphate aldolase, class I: LPA45_18765; fructose-bisphosphate aldolase, class II: fba.
- D-Mannose <=> D-Mannose 6-phosphate. Protein N(pi)-phospho-L-histidine + D-Mannose <=> Protein histidine + D-Mannose 6-phosphate (R02630, EC 2.7.1.191). Catalysed by mannose PTS system EIIA component: LPA45_01405.
- beta-D-Glucose <=> beta-D-Glucose 6-phosphate. ATP + beta-D-Glucose <=> ADP + beta-D-Glucose 6-phosphate (R01600, EC 2.7.1.2). Catalysed by glucokinase: glk.
- CTP <=> CMP. CTP + H2O <=> CMP + Diphosphate (R00515, EC 3.6.1.-). Catalysed by nucleoside triphosphate pyrophosphatase: LPA45_04115.
- CMP <=> Cytidine. CMP + H2O <=> Cytidine + Orthophosphate (R00511, EC 3.1.3.5). Catalysed by 5'/3'-nucleotidase: surE, LPA45_24200.
- Uracil <=> Cytosine. Cytosine + H2O <=> Uracil + Ammonia (R00974, EC 3.5.4.1). Catalysed by cytosine/creatinine deaminase: LPA45_18035, LPA45_22410.
- Uracil <=> Pseudouridine 5'-phosphate. Uracil + D-Ribose 5-phosphate <=> Pseudouridine 5'-phosphate + H2O (R01055, EC 4.2.1.70). Catalysed by pseudouridylate synthase: LPA45_07495.
- Cytidine <=> Cytosine. Cytidine + Orthophosphate <=> Cytosine + alpha-D-Ribose 1-phosphate (R02296, EC 2.4.2.2). Catalysed by purine/pyrimidine-nucleoside phosphorylase: LPA45_14190.
- CDP <=> CMP. ATP + CMP <=> ADP + CDP (R00512, EC 2.7.4.25). Catalysed by CMP/dCMP kinase: cmk (LPA45_03895).
- dCTP <=> dUTP. dCTP + H2O <=> dUTP + Ammonia (R02325, EC 3.5.4.13). Catalysed by dCTP deaminase: dcd (LPA45_13550).
- dUDP <=> dUMP. ATP + dUMP <=> ADP + dUDP (R02098, EC 2.7.4.9). Catalysed by dTMP kinase: tmk.
- D-Lysine <=> 6-Amino-2-oxohexanoate. D-Lysine + 2-Oxo acid <=> 6-Amino-2-oxohexanoate + D-Amino acid (R02851, EC 2.6.1.21). Catalysed by D-alanine transaminase: LPA45_11585.
- L-Pipecolate <=> Delta1-Piperideine-2-carboxylate. L-Pipecolate + NAD+ <=> Delta1-Piperideine-2-carboxylate + NADH + H+ (R02201, EC 1.5.1.1). Catalysed by 1-piperideine-2-carboxylate/1-pyrroline-2-carboxylate reductase [NAD(P)H]: LPA45_17425.
- D-Serine <=> Pyruvate. D-Serine <=> Pyruvate + Ammonia (R00221, EC 4.3.1.18). Catalysed by D-serine dehydratase: LPA45_15055.
- L-Serine <=> Dehydroalanine. L-Serine <=> Dehydroalanine + H2O (R00590, EC 4.3.1.17). Catalysed by L-serine dehydratase: LPA45_17175.
- L-Serine <=> 5,10-Methylenetetrahydromethanopterin. L-Serine + 5,6,7,8-Tetrahydromethanopterin <=> 5,10-Methylenetetrahydromethanopterin + Glycine + H2O (R09099, EC 2.1.2.1). Catalysed by glycine hydroxymethyltransferase: LPA45_13055.
- D-Glycerate <=> 2-Hydroxy-3-oxopropanoate. D-Glycerate + NAD+ <=> 2-Hydroxy-3-oxopropanoate + NADH + H+ (R01745, EC 1.1.1.60). Catalysed by 2-hydroxy-3-oxopropionate reductase: LPA45_13890, LPA45_17045, LPA45_22000.
- D-Glycerate <=> 2-Hydroxy-3-oxopropanoate. D-Glycerate + NADP+ <=> 2-Hydroxy-3-oxopropanoate + NADPH + H+ (R01747, EC 1.1.1.60). Catalysed by 2-hydroxy-3-oxopropionate reductase: LPA45_13890, LPA45_17045, LPA45_22000.
- N-Acetyl-D-glucosamine <=> N-Acetyl-alpha-D-glucosamine 1-phosphate. N-Acetyl-D-glucosamine + ATP <=> N-Acetyl-alpha-D-glucosamine 1-phosphate + ADP (R08968, EC 2.7.1.162, 2.7.1.-). Catalysed by N-acetylmuramate 1-kinase: LPA45_02410.
- Chitobiose <=> N-Acetyl-D-glucosamine. Chitobiose + H2O <=> 2 N-Acetyl-D-glucosamine (R00022, EC 3.2.1.52). Catalysed by beta-N-acetylhexosaminidase: nagZ (LPA45_11735).
- Uroporphyrinogen I <=> Coproporphyrinogen I. Uroporphyrinogen I <=> Coproporphyrinogen I + 4 CO2 (R04972, EC 4.1.1.37). Catalysed by uroporphyrinogen decarboxylase: hemE.
- Heme <=> Heme O. Heme + H2O + trans,trans-Farnesyl diphosphate <=> Heme O + Diphosphate (R07411, EC 2.5.1.141). Catalysed by heme o synthase: cyoE (LPA45_01555).
- Heme O <=> Heme A. Heme O + H2O + 2 Acceptor <=> Heme A + 2 Reduced acceptor (R07412, EC 1.17.99.9). Catalysed by heme a synthase: LPA45_01550.
- L-Proline <=> 1-Pyrroline-2-carboxylate. L-Proline + NAD+ <=> 1-Pyrroline-2-carboxylate + NADH + H+ (R01246, EC 1.5.1.1). Catalysed by 1-piperideine-2-carboxylate/1-pyrroline-2-carboxylate reductase [NAD(P)H]: LPA45_17425.
- L-Proline <=> 1-Pyrroline-2-carboxylate. L-Proline + NADP+ <=> 1-Pyrroline-2-carboxylate + NADPH + H+ (R01249, EC 1.5.1.1). Catalysed by 1-piperideine-2-carboxylate/1-pyrroline-2-carboxylate reductase [NAD(P)H]: LPA45_17425.
- L-Proline <=> Hydroxyproline. L-Proline + 2-Oxoglutarate + Oxygen <=> Hydroxyproline + Succinate + CO2 (R01252, EC 1.14.11.2). Catalysed by prolyl 4-hydroxylase: LPA45_15135.
- Hydroxyproline <=> L-1-Pyrroline-3-hydroxy-5-carboxylate. Hydroxyproline + NAD+ <=> L-1-Pyrroline-3-hydroxy-5-carboxylate + NADH + H+ (R03291, EC 1.5.1.2). Catalysed by pyrroline-5-carboxylate reductase: proC.
- Hydroxyproline <=> L-1-Pyrroline-3-hydroxy-5-carboxylate. Hydroxyproline + NADP+ <=> L-1-Pyrroline-3-hydroxy-5-carboxylate + NADPH + H+ (R03293, EC 1.5.1.2). Catalysed by pyrroline-5-carboxylate reductase: proC.
- alpha-D-Ribose 1-phosphate <=> D-Ribose 5-phosphate (R01057, EC 5.4.2.2). Catalysed by phosphomannomutase / phosphoglucomutase: LPA45_13305.
- UMP <=> UTP. UTP + H2O <=> UMP + Diphosphate (R00662, EC 3.6.1.-). Catalysed by nucleoside triphosphate pyrophosphatase: LPA45_04115; UTP pyrophosphatase: LPA45_15875.
- UMP <=> Uridine. UMP + H2O <=> Uridine + Orthophosphate (R00963, EC 3.1.3.5). Catalysed by 5'/3'-nucleotidase: surE, LPA45_24200.
- UMP <=> Uracil. UMP + Diphosphate <=> Uracil + 5-Phospho-alpha-D-ribose 1-diphosphate (R00966, EC 2.4.2.9). Catalysed by uracil phosphoribosyltransferase: upp (LPA45_04160), upp (LPA45_18025); pyrimidine operon attenuation protein / uracil phosphoribosyltransferase: pyrR (LPA45_13470).
- Riboflavin <=> FMN. FMN + H2O <=> Riboflavin + Orthophosphate (R00548, EC 3.1.3.2). Catalysed by acid phosphatase (class A): LPA45_20730.
- Thiamin diphosphate <=> Thiamin monophosphate. Thiamin diphosphate + H2O <=> Thiamin monophosphate + Orthophosphate (R00615, EC 3.6.1.-). Catalysed by ribosome biogenesis GTPase / thiamine phosphate phosphatase: rsgA.
- Thiamin diphosphate <=> Thiamin triphosphate. Thiamin diphosphate + ADP <=> Thiamin triphosphate + AMP (R11319, EC 2.7.4.3). Catalysed by adenylate kinase: adk.
- 1-Phosphatidyl-D-myo-inositol <=> Inositol 1-phosphate. 1-Phosphatidyl-D-myo-inositol + H2O <=> Inositol 1-phosphate + 1,2-Diacyl-sn-glycerol (R03332, EC 3.1.4.3). Catalysed by phospholipase C: LPA45_21045, LPA45_23890.
- Inositol 1-phosphate <=> myo-Inositol. Inositol 1-phosphate + H2O <=> myo-Inositol + Orthophosphate (R01185, EC 3.1.3.25). Catalysed by myo-inositol-1(or 4)-monophosphatase: LPA45_05590.
- Menaquinone <=> Menaquinol. Menaquinone + H+ + NADH <=> Menaquinol + NAD+ (R02964, EC 1.6.5.2). Catalysed by NAD(P)H dehydrogenase (quinone): LPA45_27825; NAD(P)H dehydrogenase (quinone): wrbA (LPA45_05860), wrbA (LPA45_22570), LPA45_28625.
- 4-Hydroxybenzoate <=> 3,4-Dihydroxybenzoate. 4-Hydroxybenzoate + Oxygen + NADPH + H+ <=> 3,4-Dihydroxybenzoate + NADP+ + H2O (R01298, EC 1.14.13.2). Catalysed by p-hydroxybenzoate 3-monooxygenase: pobA (LPA45_27925).
- 2-Polyprenyl-6-methoxyphenol <=> 2-Polyprenyl-6-methoxy-1,4-benzoquinone. 2-Polyprenyl-6-methoxyphenol + Oxygen <=> 2-Polyprenyl-6-methoxy-1,4-benzoquinone + H2O (R08773, EC 1.14.13.-). Catalysed by 2-octaprenyl-6-methoxyphenol hydroxylase: LPA45_02380.
- 2-Polyprenyl-6-methoxy-1,4-benzoquinone <=> 2-Polyprenyl-3-methyl-6-methoxy-1,4-benzoquinone. 2-Polyprenyl-6-methoxy-1,4-benzoquinone + S-Adenosyl-L-methionine <=> 2-Polyprenyl-3-methyl-6-methoxy-1,4-benzoquinone + S-Adenosyl-L-homocysteine (R08774). Catalysed by demethylmenaquinone methyltransferase / 2-methoxy-6-polyprenyl-1,4-benzoquinol methylase: ubiE.
